Alanine, aspartate and glutamate metabolism in Mycoplasmoides pneumoniae M29
Subsystem of 1441379.3 (emmamglass/PATHGENN), a genome-scale metabolic model of Mycoplasmoides pneumoniae M29. It holds 5 reactions and 1 gene.
The model file names no subsystems; reactions are grouped by the subsystem or pathway that their identifiers have in BiGG, VMH, KEGG or MetaCyc, so a group may be only a fragment of its pathway.

1. (S)-1-Pyrroline-5-Carboxylate:Nadp+ Oxidoreductase, EC 1.5.1.12
   2 H2O + NADP + 1-Pyrroline-5-carboxylate → NADPH + L-Glutamate + H+  (cytosol)

2. L-glutamate:NAD+ oxidoreductase (transaminating), EC 1.4.1.14
   2 L-Glutamate + NAD → 2-Oxoglutarate + L-Glutamine + NADH + H+  (cytosol)

3. Glutamic-Aspartic Aminotransferase, EC 2.6.1.1
   2-Oxoglutarate + L-Aspartate → L-Glutamate + Oxaloacetate  (cytosol)

4. L-Alanine:Oxaloacetate Aminotransferase, EC 2.6.1.12
   Oxaloacetate + L-Alanine → Pyruvate + L-Aspartate  (cytosol)

5. GLUN, EC 3.5.1.2, 3.5.1.38, 6.3.5.4
   H2O + L-Glutamine → NH3 + L-Glutamate  (cytosol)
   Genes: haxi:HAALTHF_04080n